KBase model GCF_000255295.1, a genome-scale metabolic model of Corallococcus coralloides DSM 2259: subsystems with one or two reactions
The model file names no subsystems; reactions are grouped by the subsystem or pathway that their identifiers have in BiGG, VMH, KEGG or MetaCyc, so a group may be only a fragment of its pathway.

Biosynthesis of siderophore group nonribosomal peptides
- H2O + Isochorismate → Pyruvate + 2,3-Dihydroxy-2,3-dihydrobenzoate in the cytosol. Isochorismate pyruvate-hydrolase (EC 3.3.2.1), encoded by COCOR_RS00950.
- Isochorismate → Pyruvate + SALC in the cytosol. isochorismate pyruvate-lyase (salicylate-forming) (EC 4.2.99.21), encoded by COCOR_RS38395.

Cysteine Metabolism
- H2O + ATP + GTP + Sulfate ⇌ Phosphate + PPi + GDP + H+ + APS in the cytosol. Sulfate adenyltransferase, encoded by COCOR_RS23110 and COCOR_RS23115.
- H2S2O3 + O-Acetyl-L-serine + trdrd → Acetate + H+ + Sulfite + L-Cysteine + trdox in the cytosol. O3-acetyl-L-serine:thiosulfate 2-amino-2-carboxyethyltransferase (reducing, L-cysteine-forming) (EC 2.5.1.47, 2.5.1.49), encoded by COCOR_RS04650 and COCOR_RS07935.

superpathway of (Kdo)2-lipid A biosynthesis
- D-Arabinose5-phosphate ⇌ D-Ribulose5-phosphate in the cytosol. D-arabinose-5-phosphate aldose-ketose-isomerase (EC 5.3.1.13), encoded by COCOR_RS32330.

(aminomethyl)phosphonate degradation
- H2O + PPi → 2 Phosphate + H+ in the cytosol. diphosphate phosphohydrolase (EC 3.6.1.1), encoded by COCOR_RS27990 and COCOR_RS30330 and COCOR_RS03760.

Methionine Metabolism
- L-Serine + Homocysteine ⇌ H2O + Cystathionine in the cytosol. L-Serine hydro-lyase (adding homocysteine) (EC 4.2.1.22), encoded by COCOR_RS30230.

Ascorbate and aldarate metabolism
- O2 + L-Gulonolactone → H2O2 + L-xylo-Hexulonolactone in the cytosol. L-gulono-1,4-lactone:oxygen 2-oxidoreductase (EC 1.1.3.8), encoded by COCOR_RS37255.
- L-Ascorbate + H+ ⇌ L-xylo-Hexulonolactone in the cytosol. rxn00449 (EC 1.1.3.8), encoded by COCOR_RS37255.

Taurine and hypotaurine metabolism
- ATP + Acetate ⇌ ADP + Acetylphosphate in the cytosol. ATP:acetate phosphotransferase (EC 2.7.2.1, 2.7.2.15), encoded by COCOR_RS25730.

Transport, Vacuolar
- H2O [cytosol] → H2O [extracellular space]. H2Ot5, no gene assigned.
- L-Glutamate [extracellular space] + H+ [extracellular space] ⇌ L-Glutamate [cytosol] + H+ [cytosol]. GLUt2, encoded by COCOR_RS05285 and COCOR_RS28285.

Purine and Pyrimidine Biosynthesis
- S-Dihydroorotate + Menaquinone 8 → Orotate + Menaquinol 8 in the cytosol. dihydroorotic acid (menaquinone-8) (EC 1.3.3.1), encoded by COCOR_RS25060.

poly(ribitol phosphate) wall teichoic acid biosynthesis I (B. subtilis)
- UDP-N-acetyl-D-mannosamine + Undecaprenyl diphospho N-acetyl-glucosamine ⇌ UDP + N-Acetyl-beta-D-mannosaminyl-1,4-N-acetyl-D- glucosaminyldiphosphoundecaprenol in the cytosol. UDP-N-acetyl-D-mannosamine:N-acetyl-beta-D-glucosaminyldiphosphoundecaprenol beta-1,4-N-acetylmannosaminyltransferase (EC 2.4.1.187), encoded by COCOR_RS40225.

Cyanoamino acid metabolism
- L-Glutamate + L-3-Cyanoalanine ⇌ H2O + gamma-Glutamyl-beta-cyanoalanine in the cytosol. (5-Glutamyl)-peptide:amino-acid 5-glutamyltransferase (EC 2.3.2.2), encoded by COCOR_RS06360.

catechol degradation to beta-ketoadipate
- Muconolactone ⇌ H+ + cis,cis-Muconate in the cytosol. 2,5-Dihydro-5-oxofuran-2-acetate lyase (decyclizing) (EC 5.5.1.1), encoded by COCOR_RS04235.

Teichoic acid biosynthesis
- Isopentenyldiphosphate + all-trans-Hexaprenyl diphosphate → PPi + H+ + all-trans-Heptaprenyl diphosphate in the cytosol. trans-hexaprenyltranstransferase (EC 2.5.1.-, 2.5.1.30), encoded by COCOR_RS21695.

superpathway of phospholipid biosynthesis I (bacteria)
- Glycerol-3-phosphate + strcoa → CoA + 1-octadecanoyl-sn-glycerol 3-phosphate in the cytosol. acyl-CoA:sn-glycerol-3-phosphate 1-O-acyltransferase (EC 2.3.1.15), encoded by COCOR_RS15125 or (COCOR_RS27685 and COCOR_RS06790 and COCOR_RS13090).

Peptidoglycan Metabolism
- ATP + NH3 + Undecaprenyl-diphospho-N-acetylmuramoyl-(N-acetylglucosamine)-L-alanyl-D-glutamyl-L-lysyl-D-alanyl-D-alanine → ADP + Phosphate + H+ + Undecaprenyl-diphospho-N-acetylmuramoyl-(N-acetylglucosamine)-L-alanyl-D-glutaminyl-L-lysyl-D-alanyl-D-alanine in the cytosol. Undecaprenyl-diphospho-N-acetylmuramoyl-(N-acetylglucosamine)- (EC 6.3.1.2), encoded by COCOR_RS04140.

Aminobenzoate degradation
- H2O + Benzamide → NH3 + Benzoate in the cytosol. Acylamide aminohydrolase (EC 3.5.1.4), encoded by COCOR_RS30100.
- H2O + 4-Nitrophenyl phosphate → Phosphate + PNP in the cytosol. 4-Nitrophenyl phosphate phosphohydrolase (EC 3.1.3.1, 3.1.3.2, 3.1.3.41), encoded by COCOR_RS16570 and COCOR_RS06405 and COCOR_RS29590 and COCOR_RS28985.

Pentose and glucuronate interconversions
- UTP + Glucose-1-phosphate ⇌ PPi + UDP-glucose in the cytosol. UTP:alpha-D-glucose-1-phosphate uridylyltransferase (EC 2.7.7.9), encoded by COCOR_RS06640.

1,3-propanediol biosynthesis (engineered)
- D-Glucose [extracellular space] + H+ [extracellular space] ⇌ D-Glucose [cytosol] + H+ [cytosol]. D-glucose transport in via proton symport, encoded by COCOR_RS20035.

Naphthalene degradation
- Fumarate + 2-Methylnaphthalene → Naphthyl-2-methyl-succinic acid in the cytosol. rxn04712 (EC 4.1.99.-), encoded by COCOR_RS38395.

Lipoic acid metabolism
- ATP + Lipoate ⇌ PPi + Lipoyl-AMP in the cytosol. ATP:lipoate adenylyltransferase (EC 2.7.7.63), encoded by COCOR_RS26345.

superoxide radicals degradation
- 2 H+ + 2 O2- → O2 + H2O2 in the cytosol. Superoxide:superoxide oxidoreductase (EC 1.15.1.1), encoded by COCOR_RS16460 or COCOR_RS31915.

superpathway of chorismate metabolism
- H2O + GTP → Formate + H+ + 7,8-Dihydroneopterin 3'-triphosphate in the cytosol. GTP 7,8-8,9-dihydrolase (EC 3.5.4.16), encoded by COCOR_RS25560.
- 1-4-Dihydroxy-2-naphthoate + Farnesylfarnesylgeraniol → CO2 + PPi + 2-Demethylmenaquinol 8 in the cytosol. 1,4-dihydroxy-2-naphthoate octaprenyltransferase (EC 2.5.1.74), no gene assigned.

Nitrogen metabolism
- H+ + H2CO3 ⇌ H2O + CO2 in the cytosol. carbonate hydro-lyase (carbon-dioxide-forming) (EC 4.2.1.1), encoded by COCOR_RS17965 and COCOR_RS15890 and COCOR_RS10550 and COCOR_RS10555.
- 2 H2O + NH3 + 6 Cytochrome c3+ ⇌ 8 H+ + Nitrite + 6 Cytochrome c2+ in the cytosol. ammonia:ferricytochrome-c oxidoreductase (EC 1.7.2.2), encoded by COCOR_RS36810.

Citric Acid Cycle
- Fumarate + Menaquinol 8 ⇌ Succinate + Menaquinone 8 in the cytosol. fumarate reductase (EC 1.3.99.1), encoded by COCOR_RS22485 or COCOR_RS05075 or (COCOR_RS22485 and COCOR_RS22480).
- Fumarate + 2-Demethylmenaquinol 8 ⇌ Succinate + 2-Demethylmenaquinone 8 in the cytosol. fumarate reductase (EC 1.3.99.1), encoded by COCOR_RS22485 or COCOR_RS05075 or (COCOR_RS22485 and COCOR_RS22480).

Oxidoreduction of electron transfer metabolites
- NADH [cytosol] + 4.5 H+ [cytosol] + Ubiquinone-8 [cytosol] ⇌ NAD [cytosol] + 3.5 H+ [extracellular space] + Ubiquinol-8 [cytosol]. NADH dehydrogenase (ubiquinone-8 & 3.5 protons) (EC 1.6.5.3), encoded by COCOR_RS26520 and COCOR_RS26515 and COCOR_RS05135 and COCOR_RS26535 and COCOR_RS05120 and COCOR_RS05125 and COCOR_RS05130 and COCOR_RS05105 and COCOR_RS26525 and COCOR_RS26530 and COCOR_RS26495 and COCOR_RS05110 and COCOR_RS05115 and COCOR_RS26490.

rubber biosynthesis
- Isopentenyldiphosphate + Farnesyldiphosphate → PPi + H+ + trans,trans,cis-Geranylgeranyl diphosphate in the cytosol. Farnesyl diphosphate:Isopentenyl diphosphate farnesyl cistransferase (EC 2.5.1.-), encoded by COCOR_RS27630.

L-lysine biosynthesis V
- H2O + N2-Acetyl-L-lysine ⇌ Acetate + L-Lysine in the cytosol. rxn04660 (EC 3.5.1.-), encoded by COCOR_RS10315.

Lipid A-core biosynthesis (E. coli K-12)
- 3 H+ + kdo2-lipid a + ADP-L-glycero-D-manno-heptose → ADP + heptosyl-kdo2-lipidA in the cytosol. heptosyltransferase I (LPS core synthesis) (EC 2.4.-.-), no gene assigned.
- ADP-L-glycero-D-manno-heptose + heptosyl-kdo2-lipidA ⇌ ADP + heptosyl-heptosyl-kdo2-lipidA in the cytosol. heptosyltransferase II (LPS core synthesis) (EC 2.-.-.-), encoded by COCOR_RS13410.

Lipids
- NADH + H+ + (2E)-Hexadecenoyl-CoA → NAD + Palmitoyl-CoA in the cytosol. acyl-CoA dehydrogenase (hexadecanoyl-CoA), encoded by COCOR_RS33905.

heterolactic fermentation
- NAD + 6-Phospho-D-gluconate ⇌ NADH + CO2 + D-Ribulose5-phosphate in the cytosol. rxn11040 (EC 1.1.1.343, 1.1.1.44), encoded by COCOR_RS04540.

ATP biosynthesis
- ADP [cytosol] + Phosphate [cytosol] + 4 H+ [extracellular space] ⇌ H2O [cytosol] + ATP [cytosol] + 3 H+ [cytosol]. F(1)-ATPase (EC 3.6.3.14, 7.1.2.2), encoded by COCOR_RS01910 and COCOR_RS37460 and COCOR_RS37450 and COCOR_RS37465 and COCOR_RS37980 and COCOR_RS01920.

D-Alanine metabolism
- L-Alanine ⇌ D-Alanine in the cytosol. alanine racemase (EC 5.1.1.1), encoded by COCOR_RS01245.
- ATP + 2 D-Alanine → ADP + Phosphate + H+ + Ala-Ala in the cytosol. D-AlanineD-Alanine ligase (ADP-forming) (EC 6.3.2.4), no gene assigned.

Butanoate metabolism
- ATP + CoA + Acetoacetate → PPi + AMP + H+ + Acetoacetyl-CoA in the cytosol. Acetoacetate:CoA ligase (AMP-forming) (EC 6.2.1.16), encoded by COCOR_RS07955 or (COCOR_RS35985 and COCOR_RS28635 and COCOR_RS25490 and COCOR_RS07685 and COCOR_RS34910 and COCOR_RS28620 and COCOR_RS39065 and COCOR_RS39080 and COCOR_RS25475 and COCOR_RS26315 and COCOR_RS08170 and COCOR_RS22605 and COCOR_RS01290 and COCOR_RS10825 and COCOR_RS16420 and COCOR_RS15475 and COCOR_RS19655 and COCOR_RS25420 and COCOR_RS16620 and COCOR_RS07955).

aerobic respiration I (cytochrome c)
- NADH + H+ + Ubiquinone-8 → NAD + Ubiquinol-8 in the cytosol. dihydronicotinamide adenine dinucleotide-coenzyme Q reductase (EC 1.6.5.2, 1.6.5.3, 1.6.5.9), encoded by COCOR_RS02895 and COCOR_RS06725 and COCOR_RS02385.
- Succinate + Ubiquinone-8 ⇌ Fumarate + Ubiquinol-8 in the cytosol. fumarate reductase complex (i.e. FRD, involved in anaerobic respiration, repressed in aerobic respiration) (EC 1.3.5.1, 1.3.99.1), encoded by COCOR_RS22485 or COCOR_RS05075 or (COCOR_RS22485 and COCOR_RS22480).

ophiobolin F biosynthesis
- Isopentenyldiphosphate + Geranylgeranyl diphosphate → PPi + H+ + pendp in the cytosol. geranylgeranyl-diphosphate:isopentenyl-diphosphate transtransferase (EC 2.5.1.81), encoded by COCOR_RS21695.

enterobacterial common antigen biosynthesis
- UDP-N-acetylglucosamine + Undecaprenylphosphate ⇌ UMP + Undecaprenyl diphospho N-acetyl-glucosamine in the cytosol. UDP-N-acetyl-D-glucosamine:undecaprenyl-phosphate N-acetyl-D-glucosamine phosphotransferase (EC 2.7.8.33), encoded by COCOR_RS04935 and COCOR_RS24730.

Quinone Biosynthesis
- Isopentenyldiphosphate + pendp → PPi + H+ + all-trans-Hexaprenyl diphosphate in the cytosol. PPTT (EC 2.5.1.-, 2.5.1.33), encoded by COCOR_RS21695.

Selenocompound metabolism
- H2O + ATP + Selenide ⇌ Phosphate + AMP + 2 H+ + Selenophosphate in the cytosol. ATP:selenide, water phosphotransferase (EC 2.7.9.3), encoded by COCOR_RS10060.

pyruvate fermentation to hexanol (engineered)
- NADH + H+ + (2E)-Hexenoyl-CoA → NAD + Hexanoyl-CoA in the cytosol. trans-2-hexenoyl-CoA  reductase (NAD+) (EC 1.3.1.44), encoded by COCOR_RS33905.

pyruvate to cytochrome bo oxidase electron transfer
- H2O + Pyruvate + Ubiquinone-8 → CO2 + Acetate + Ubiquinol-8 in the cytosol. pyruvic (cytochrome b1) dehydrogenase (EC 1.2.2.2, 1.2.5.1), encoded by COCOR_RS04040.

long-chain fatty acid activation
- ATP + CoA + ocdca → PPi + AMP + H+ + strcoa in the cytosol. acyl-coenzyme A ligase (EC 6.2.1.3), encoded by COCOR_RS28635 and COCOR_RS07955 and COCOR_RS35985 and COCOR_RS34910 and COCOR_RS25490 and COCOR_RS07685 and COCOR_RS28620 and COCOR_RS39065 and COCOR_RS26315 and COCOR_RS25475 and COCOR_RS08170 and COCOR_RS22605 and COCOR_RS16420 and COCOR_RS19655 and COCOR_RS10825 and COCOR_RS15475 and COCOR_RS01290 and COCOR_RS25420 and COCOR_RS16620 and COCOR_RS39080.
- ATP + CoA + Myristic acid → PPi + AMP + H+ + Myristoyl-CoA in the cytosol. acyl-coenzyme A ligase (EC 6.2.1.3), encoded by COCOR_RS28635 and COCOR_RS07955 and COCOR_RS35985 and COCOR_RS34910 and COCOR_RS25490 and COCOR_RS07685 and COCOR_RS28620 and COCOR_RS39065 and COCOR_RS26315 and COCOR_RS25475 and COCOR_RS08170 and COCOR_RS22605 and COCOR_RS16420 and COCOR_RS19655 and COCOR_RS10825 and COCOR_RS15475 and COCOR_RS01290 and COCOR_RS25420 and COCOR_RS16620 and COCOR_RS39080.

Valine, leucine, and isoleucine metabolism
- NAD + 3-Hydroxyisobutyrate ⇌ NADH + H+ + 3-Oxo-2-methylpropanoate in the cytosol. 3-Hydroxy-2-methylpropanoate:NAD+ oxidoreductase (EC 1.1.1.31), encoded by COCOR_RS13215 or (COCOR_RS10955 and COCOR_RS11770 and COCOR_RS10805).

Carbon fixation pathways in prokaryotes
- Fumarate + FADH2 → FAD + Succinate + H+ in the cytosol. Succinate:(acceptor) oxidoreductase (EC 1.3.99.1), encoded by COCOR_RS22485 and COCOR_RS05075 and COCOR_RS22480.

superpathway of cytosolic glycolysis (plants), pyruvate dehydrogenase and TCA cycle
- NAD + CoA + 2-Oxoglutarate ⇌ NADH + CO2 + Succinyl-CoA in the cytosol. 2-Oxoglutarate dehydrogenase complex (EC 1.2.1.M9, 1.2.4.2, 1.8.1.4), encoded by (COCOR_RS41520 and COCOR_RS32815) or (COCOR_RS32820 and COCOR_RS41520).

Styrene degradation
- H2O + Acrylamide → NH3 + Acrylate in the cytosol. AMID5 (EC 3.5.1.4), encoded by COCOR_RS30100.

trehalose biosynthesis I
- UDP-glucose + D-glucose-6-phosphate ⇌ UDP + Trehalose 6-phosphate in the cytosol. UDPglucose:D-glucose-6-phosphate 1-alpha-D-glucosyltransferase (EC 2.4.1.15), encoded by COCOR_RS05710.

Nucleotide Metabolism
- AMP + Triphosphate ⇌ ADP + PPi in the cytosol. adenylate kinase (Inorganic triphosphate), encoded by COCOR_RS15285.

arsenic detoxification (mammals)
- Arsenite [cytosol] ⇌ Arsenite [extracellular space]. arsenite transporter via uniport, encoded by COCOR_RS20795.

superpathway of histidine, purine, and pyrimidine biosynthesis
- S-Dihydroorotate + Ubiquinone-8 → Orotate + Ubiquinol-8 in the cytosol. (S)-dihydroorotate:quinone oxidoreductase (EC 1.3.3.1, 1.3.5.2), encoded by COCOR_RS25060.

Transport, Outer Membrane Porin
- K+ [extracellular space] ⇌ K+ [cytosol]. Potassium uptake (EC 1.A.1.-.-), encoded by COCOR_RS26285.

Transport, extracellular
- H+ [extracellular space] + D-Mannose [extracellular space] ⇌ H+ [cytosol] + D-Mannose [cytosol]. D-mannose transport in via proton symport, encoded by COCOR_RS20035.
- Ca2+ [extracellular space] + H+ [cytosol] → Ca2+ [cytosol] + H+ [extracellular space]. calcium transport in/out via proton antiporter (EC 2.A.19.-.-), no gene assigned.

Respiration
- NADP + H+ + Reducedferredoxin ⇌ NADPH + Oxidizedferredoxin in the cytosol. Ferredoxin:NADP+ oxidoreductase (EC 1.18.1.2), encoded by COCOR_RS17885.

sedoheptulose bisphosphate bypass
- ATP + Sedoheptulose7-phosphate ⇌ ADP + H+ + Sedoheptulose 1,7-bisphosphate in the cytosol. ATP:Sedoheptulose 7-phosphate 1-phosphotransferase (EC 2.7.1.11), encoded by COCOR_RS19635 and COCOR_RS34905.

Alternate Carbon
- S-Adenosyl-L-methionine + trans-Aconitate ⇌ S-Adenosyl-homocysteine + (E)-3-(Methoxycarbonyl)pent-2-enedioate in the cytosol. S-adenosyl-L-methionine:(E)-prop-1-ene-1,2,3-tricarboxylate 2'-O-methyltransferase (EC 2.1.1.144), encoded by COCOR_RS29690.

pentose phosphate pathway (oxidative branch) I
- NADP + D-glucose-6-phosphate ⇌ NADPH + H+ + 6-phospho-D-glucono-1-5-lactone in the cytosol. D-glucose-6-phosphate:NADP+ 1-oxidoreductase (EC 1.1.1.363, 1.1.1.49), encoded by COCOR_RS04550.

beta-alanine biosynthesis II
- ATP + CoA + Propionate ⇌ PPi + AMP + H+ + Propionyl-CoA in the cytosol. Propanoate:CoA ligase (AMP-forming) (EC 6.2.1.1, 6.2.1.17), encoded by COCOR_RS04005.

Fatty acid activation
- ATP + CoA + octadecenoate → PPi + AMP + Octadecenoyl-CoA in the cytosol. fatty-acid--CoA ligase (octadecenoate), encoded by COCOR_RS35985 and COCOR_RS28635 and COCOR_RS25490 and COCOR_RS07685 and COCOR_RS34910 and COCOR_RS28620 and COCOR_RS39065 and COCOR_RS39080 and COCOR_RS25475 and COCOR_RS26315 and COCOR_RS01290 and COCOR_RS22605 and COCOR_RS08170 and COCOR_RS10825 and COCOR_RS19655 and COCOR_RS15475 and COCOR_RS16420 and COCOR_RS25420 and COCOR_RS16620 and COCOR_RS07955.

Fatty acid synthesis
- 16 NADPH + 15 H+ + Acetoacetyl-ACP + 7 Malonyl-acyl-carrierprotein- → 8 H2O + 16 NADP + 7 CO2 + 7 ACP + Octadecanoyl-ACP in the cytosol. Fatty acid biosynthesis (n-C18:0), no gene assigned.

Valine, leucine and isoleucine biosynthesis
- 2,3-Dihydroxy-3-methylvalerate → H2O + 3MOP in the cytosol. (R)-2,3-Dihydroxy-3-methylpentanoate hydro-lyase (EC 4.2.1.9), no gene assigned.

Threonine and Lysine Metabolism
- NADPH + NH3 + 2 H+ + tetrahydrodipicolinate → NADP + meso-2,6-Diaminopimelate in the cytosol. diaminopimelate dehydrogenase, no gene assigned.

L-lysine biosynthesis I
- Pyruvate + L-Aspartate4-semialdehyde → 2 H2O + H+ + Dihydrodipicolinate in the cytosol. L-Aspartate-4-semialdehyde hydro-lyase (adding pyruvate and cyclizing) (EC 4.2.1.52), no gene assigned.

superpathway of branched chain amino acid biosynthesis
- NADPH + H+ + 2-Aceto-2-hydroxybutanoate → NADP + 2,3-Dihydroxy-3-methylvalerate in the cytosol. ketol-acid reductoisomerase (2-Acetolactate) (EC 1.1.1.86), no gene assigned.